# Carbon metabolism - Enterobacter hormaechei subsp. steigerwaltii
KEGG pathway ecly01200
Organism: Enterobacter hormaechei subsp. steigerwaltii (Prokaryotes > Bacteria > Enterobacteria > Enterobacter)
Derived from the reference map by orthology, which does not show that the pathway is active here.
Class: Pathway map

[Pentose phosphate pathway (Pentose phosphate cycle) (module M00004, complete in this genome)]
Step 1: beta-D-Glucose 6-phosphate => D-Glucono-1,5-lactone 6-phosphate. beta-D-Glucose 6-phosphate + NADP+ <=> D-Glucono-1,5-lactone 6-phosphate + NADPH + H+ (R02736, EC 1.1.1.363, 1.1.1.49). Catalysed by glucose-6-phosphate 1-dehydrogenase: LI62_14950. Alternatively: beta-D-Glucose 6-phosphate + NAD+ <=> D-Glucono-1,5-lactone 6-phosphate + NADH + H+ (R10907, EC 1.1.1.363). Catalysed by glucose-6-phosphate 1-dehydrogenase: LI62_14950.
Step 2: D-Glucono-1,5-lactone 6-phosphate => 6-Phospho-D-gluconate. D-Glucono-1,5-lactone 6-phosphate + H2O <=> 6-Phospho-D-gluconate (R02035, EC 3.1.1.31). Catalysed by 6-phosphogluconolactonase: LI62_02905, LI62_07355.
Step 3: 6-Phospho-D-gluconate => D-Ribulose 5-phosphate. 6-Phospho-D-gluconate + NADP+ <=> D-Ribulose 5-phosphate + CO2 + NADPH + H+ (R01528, EC 1.1.1.44). Catalysed by 6-phosphogluconate dehydrogenase: LI62_15815. Alternatively: 6-Phospho-D-gluconate + NAD+ <=> D-Ribulose 5-phosphate + CO2 + NADH + H+ (R10221, EC 1.1.1.343). Catalysed by 6-phosphogluconate dehydrogenase: LI62_15815.
Step 4: D-Ribulose 5-phosphate <=> D-Xylulose 5-phosphate (R01529, EC 5.1.3.1). Catalysed by ribulose-phosphate 3-epimerase: LI62_22875.
Step 5: From the product of step 3: D-Ribulose 5-phosphate <=> D-Ribose 5-phosphate. D-Ribose 5-phosphate <=> D-Ribulose 5-phosphate (R01056, EC 5.3.1.6). Catalysed by ribose 5-phosphate isomerase A: LI62_20035; ribose 5-phosphate isomerase B: LI62_02200.
Step 6: D-Ribose 5-phosphate + D-Xylulose 5-phosphate <=> Sedoheptulose 7-phosphate + D-Glyceraldehyde 3-phosphate. Sedoheptulose 7-phosphate + D-Glyceraldehyde 3-phosphate <=> D-Ribose 5-phosphate + D-Xylulose 5-phosphate (R01641, EC 2.2.1.1). Catalysed by transketolase: LI62_16905, LI62_16910, LI62_17385, LI62_20080.
Step 7: Sedoheptulose 7-phosphate + D-Glyceraldehyde 3-phosphate <=> D-Erythrose 4-phosphate + D-Fructose 6-phosphate (R08575, EC 2.2.1.2). Catalysed by transaldolase: LI62_03825, LI62_17380.
Step 8: D-Erythrose 4-phosphate + D-Xylulose 5-phosphate <=> D-Fructose 6-phosphate + D-Glyceraldehyde 3-phosphate. D-Fructose 6-phosphate + D-Glyceraldehyde 3-phosphate <=> D-Erythrose 4-phosphate + D-Xylulose 5-phosphate (R01067, EC 2.2.1.1). Catalysed by transketolase: LI62_16905, LI62_16910, LI62_17385, LI62_20080.
Step 9: D-Fructose 6-phosphate <=> alpha-D-Glucose 6-phosphate. alpha-D-Glucose 6-phosphate <=> D-Fructose 6-phosphate (R13199, EC 5.3.1.9). Catalysed by glucose-6-phosphate isomerase: pgi (LI62_01860); glucose-6-phosphate isomerase, archaeal: LI62_03900, LI62_03905.
Step 10: alpha-D-Glucose 6-phosphate <=> beta-D-Glucose 6-phosphate (R02739, EC 5.3.1.9). Catalysed by glucose-6-phosphate isomerase: pgi; glucose-6-phosphate isomerase, archaeal: LI62_03900, LI62_03905.

[Glycolysis (Embden-Meyerhof pathway), glucose => pyruvate (module M00001, complete in this genome)]
Step 1: alpha-D-Glucose => alpha-D-Glucose 6-phosphate. ATP + alpha-D-Glucose <=> ADP + alpha-D-Glucose 6-phosphate (R01786, EC 2.7.1.2). Catalysed by glucokinase: glk (LI62_17170).
Step 2: alpha-D-Glucose 6-phosphate <=> D-Fructose 6-phosphate. Reaction R13199 (pgi, LI62_03900, LI62_03905), as in step 9 of module M00004.
Step 3: D-Fructose 6-phosphate => D-Fructose 1,6-bisphosphate. ATP + D-Fructose 6-phosphate <=> ADP + D-Fructose 1,6-bisphosphate (R00756, EC 2.7.1.11). Catalysed by 6-phosphofructokinase 1: LI62_24335; 6-phosphofructokinase 2: LI62_09900.
Step 4: D-Fructose 1,6-bisphosphate <=> Glycerone phosphate + D-Glyceraldehyde 3-phosphate (R01068, EC 4.1.2.13). Catalysed by fructose-bisphosphate aldolase, class II: LI62_02140, LI62_20065; fructose-bisphosphate aldolase, class I: LI62_16140.
Step 5: Glycerone phosphate <=> D-Glyceraldehyde 3-phosphate. D-Glyceraldehyde 3-phosphate <=> Glycerone phosphate (R01015, EC 5.3.1.1). Catalysed by triosephosphate isomerase (TIM): LI62_24315.
Step 6: D-Glyceraldehyde 3-phosphate <=> 3-Phospho-D-glyceroyl phosphate. D-Glyceraldehyde 3-phosphate + Orthophosphate + NAD+ <=> 3-Phospho-D-glyceroyl phosphate + NADH + H+ (R01061, EC 1.2.1.12). Catalysed by glyceraldehyde 3-phosphate dehydrogenase (phosphorylating): LI62_09670, LI62_14605.
Step 7: 3-Phospho-D-glyceroyl phosphate <=> 3-Phospho-D-glycerate. ATP + 3-Phospho-D-glycerate <=> ADP + 3-Phospho-D-glyceroyl phosphate (R01512, EC 2.7.2.3). Catalysed by phosphoglycerate kinase: LI62_20070.
Step 8: 3-Phospho-D-glycerate <=> 2-Phospho-D-glycerate. 2-Phospho-D-glycerate <=> 3-Phospho-D-glycerate (R01518, EC 5.4.2.11, 5.4.2.12). Catalysed by 2,3-bisphosphoglycerate-dependent phosphoglycerate mutase: gpmA (LI62_07295); 2,3-bisphosphoglycerate-independent phosphoglycerate mutase: LI62_01180; 2,3-bisphosphoglycerate-dependent phosphoglycerate mutase: LI62_03770.
Step 9: 2-Phospho-D-glycerate <=> Phosphoenolpyruvate. 2-Phospho-D-glycerate <=> Phosphoenolpyruvate + H2O (R00658, EC 4.2.1.11). Catalysed by enolase 1/2/3: eno (LI62_19395).
Step 10: Phosphoenolpyruvate => Pyruvate. ATP + Pyruvate <=> ADP + Phosphoenolpyruvate (R00200, EC 2.7.1.40). Catalysed by pyruvate kinase: LI62_10165, LI62_14960.

[Citrate cycle (TCA cycle, Krebs cycle) (module M00009, complete in this genome)]
Step 1: Acetyl-CoA + Oxaloacetate <=> Citrate. Citrate + CoA <=> Acetyl-CoA + H2O + Oxaloacetate (R00351, EC 2.3.3.1). Catalysed by citrate synthase: gltA (LI62_07130).
Step 2: Citrate => Isocitrate. Citrate <=> cis-Aconitate + H2O (R01325, EC 4.2.1.3). Catalysed by aconitate hydratase 2 / 2-methylisocitrate dehydratase: LI62_04325; aconitate hydratase A / 2-methylisocitrate dehydratase: LI62_14015. Then: Isocitrate <=> cis-Aconitate + H2O (R01900, EC 4.2.1.3). Catalysed by aconitate hydratase 2 / 2-methylisocitrate dehydratase: LI62_04325; aconitate hydratase A / 2-methylisocitrate dehydratase: LI62_14015. Alternatively: Citrate <=> Isocitrate (R01324, EC 4.2.1.3). Catalysed by aconitate hydratase 2 / 2-methylisocitrate dehydratase: LI62_04325; aconitate hydratase A / 2-methylisocitrate dehydratase: LI62_14015.
Step 3: Isocitrate => 2-Oxoglutarate. Isocitrate + NADP+ <=> Oxalosuccinate + NADPH + H+ (R01899, EC 1.1.1.42). Catalysed by isocitrate dehydrogenase: LI62_09275. Then: Oxalosuccinate <=> 2-Oxoglutarate + CO2 (R00268, EC 1.1.1.42). Catalysed by isocitrate dehydrogenase: LI62_09275. Alternatively: Isocitrate + NADP+ <=> 2-Oxoglutarate + CO2 + NADPH + H+ (R00267, EC 1.1.1.42). Catalysed by isocitrate dehydrogenase: LI62_09275.
Step 4: 2-Oxoglutarate + Enzyme N6-(lipoyl)lysine => [Dihydrolipoyllysine-residue succinyltransferase] S-succinyldihydrolipoyllysine. 2-Oxoglutarate + Thiamin diphosphate <=> 3-Carboxy-1-hydroxypropyl-ThPP + CO2 (R00621, EC 1.2.4.2). Catalysed by 2-oxoglutarate dehydrogenase E1 component: LI62_07155. Then: 3-Carboxy-1-hydroxypropyl-ThPP + Enzyme N6-(lipoyl)lysine <=> [Dihydrolipoyllysine-residue succinyltransferase] S-succinyldihydrolipoyllysine + Thiamin diphosphate (R03316, EC 1.2.4.2). Catalysed by 2-oxoglutarate dehydrogenase E1 component: LI62_07155. Alternatively: 2-Oxoglutarate + Enzyme N6-(lipoyl)lysine <=> [Dihydrolipoyllysine-residue succinyltransferase] S-succinyldihydrolipoyllysine + CO2 (R01700, EC 1.2.4.2). Catalysed by 2-oxoglutarate dehydrogenase E1 component: LI62_07155.
Step 5: [Dihydrolipoyllysine-residue succinyltransferase] S-succinyldihydrolipoyllysine => Succinyl-CoA + Enzyme N6-(dihydrolipoyl)lysine. Succinyl-CoA + Enzyme N6-(dihydrolipoyl)lysine <=> CoA + [Dihydrolipoyllysine-residue succinyltransferase] S-succinyldihydrolipoyllysine (R02570, EC 2.3.1.61). Catalysed by 2-oxoglutarate dehydrogenase E2 component (dihydrolipoamide succinyltransferase): LI62_07160.
Step 6: Enzyme N6-(dihydrolipoyl)lysine => Enzyme N6-(lipoyl)lysine. Enzyme N6-(dihydrolipoyl)lysine + NAD+ <=> Enzyme N6-(lipoyl)lysine + NADH + H+ (R07618, EC 1.8.1.4). Catalysed by dihydrolipoyl dehydrogenase: LI62_04310.
Step 7: Succinyl-CoA <=> Succinate. ATP + Succinate + CoA <=> ADP + Orthophosphate + Succinyl-CoA (R00405, EC 6.2.1.5). Catalysed by succinyl-CoA synthetase alpha subunit: LI62_07170; succinyl-CoA synthetase beta subunit: sucC (LI62_07165).
Step 8: Succinate <=> Fumarate. Quinone + Succinate <=> Hydroquinone + Fumarate (R02164, EC 1.3.5.1). Catalysed by succinate dehydrogenase flavoprotein subunit: sdhA (LI62_07145); succinate dehydrogenase iron-sulfur subunit: sdhB (LI62_07150); succinate dehydrogenase cytochrome b subunit: sdhC (LI62_07135); succinate dehydrogenase membrane anchor subunit: sdhD (LI62_07140); succinate dehydrogenase flavoprotein subunit: LI62_02480; succinate dehydrogenase iron-sulfur subunit: LI62_02475; succinate dehydrogenase subunit C: LI62_02470; succinate dehydrogenase subunit D: LI62_02465.
Step 9: Fumarate <=> (S)-Malate. (S)-Malate <=> Fumarate + H2O (R01082, EC 4.2.1.2). Catalysed by fumarate hydratase, class I: LI62_10515, LI62_15565; fumarate hydratase, class II: fumC (LI62_10520).
Step 10: (S)-Malate => Oxaloacetate. (S)-Malate + NAD+ <=> Oxaloacetate + NADH + H+ (R00342, EC 1.1.1.37). Catalysed by malate dehydrogenase: LI62_22230. Alternatively: (S)-Malate + Quinone <=> Oxaloacetate + Hydroquinone (R00361, EC 1.1.5.4). Catalysed by malate dehydrogenase (quinone): LI62_16605.

[Glyoxylate cycle (module M00012, complete in this genome)]
Step 1: Acetyl-CoA + Oxaloacetate <=> Citrate. Reaction R00351 (gltA), as in step 1 of module M00009.
Step 2: Citrate => cis-Aconitate. Reaction R01325 (LI62_04325, LI62_14015), as in step 2 of module M00009.
Step 3: cis-Aconitate => Isocitrate. Reaction R01900 (LI62_04325, LI62_14015), as in step 2 of module M00009.
Step 4: Isocitrate => Glyoxylate. Isocitrate <=> Succinate + Glyoxylate (R00479, EC 4.1.3.1). Catalysed by isocitrate/methylisocitrate lyase: LI62_01805.
Step 5: Acetyl-CoA + Glyoxylate <=> (S)-Malate. (S)-Malate + CoA <=> Acetyl-CoA + H2O + Glyoxylate (R00472, EC 2.3.3.9). Catalysed by malate synthase: LI62_01800.
Step 6: (S)-Malate <=> Oxaloacetate. Reaction R00342 (LI62_22230), as in step 10 of module M00009.

[Entner-Doudoroff pathway, glucose-6P => glyceraldehyde-3P + pyruvate (module M00008, complete in this genome)]
Step 1: beta-D-Glucose 6-phosphate => D-Glucono-1,5-lactone 6-phosphate. Reaction R02736 (LI62_14950), as in step 1 of module M00004.
Step 2: D-Glucono-1,5-lactone 6-phosphate => 6-Phospho-D-gluconate. Reaction R02035 (LI62_02905, LI62_07355), as in step 2 of module M00004.
Step 3: 6-Phospho-D-gluconate => 2-Dehydro-3-deoxy-6-phospho-D-gluconate. 6-Phospho-D-gluconate <=> 2-Dehydro-3-deoxy-6-phospho-D-gluconate + H2O (R02036, EC 4.2.1.12). Catalysed by phosphogluconate dehydratase: LI62_14945.
Step 4: 2-Dehydro-3-deoxy-6-phospho-D-gluconate <=> D-Glyceraldehyde 3-phosphate + Pyruvate (R05605, EC 4.1.2.14). Catalysed by 2-dehydro-3-deoxyphosphogluconate aldolase / (4S)-4-hydroxy-2-oxoglutarate aldolase: LI62_14940.

[Glycine cleavage system (module M00621, complete in this genome)]
Step 1: Glycine + Lipoylprotein <=> [Protein]-S8-aminomethyldihydrolipoyllysine + CO2 (R03425, EC 1.4.4.2). Catalysed by glycine cleavage system P protein (glycine dehydrogenase): LI62_19985.
Step 2: [Protein]-S8-aminomethyldihydrolipoyllysine + Tetrahydrofolate <=> Dihydrolipoylprotein + 5,10-Methylenetetrahydrofolate + Ammonia (R04125, EC 2.1.2.10). Catalysed by glycine cleavage system T protein (aminomethyltransferase): gcvT (LI62_19995).
Step 3: Dihydrolipoylprotein => Lipoylprotein. Dihydrolipoylprotein + NAD+ <=> Lipoylprotein + NADH + H+ (R03815, EC 1.8.1.4). Catalysed by dihydrolipoyl dehydrogenase: LI62_04310.
Step 4: From the substrate of step 2: Glycine + Tetrahydrofolate => Ammonia + 5,10-Methylenetetrahydrofolate. Glycine + Tetrahydrofolate + NAD+ <=> 5,10-Methylenetetrahydrofolate + Ammonia + CO2 + NADH + H+ (R01221, EC 1.4.1.27). Catalysed by glycine cleavage system P protein (glycine dehydrogenase): LI62_19985; dihydrolipoyl dehydrogenase: LI62_04310; glycine cleavage system T protein (aminomethyltransferase): gcvT; glycine cleavage system H protein: LI62_19990.

[Serine biosynthesis, glycerate-3P => serine (module M00020, complete in this genome)]
Step 1: 3-Phospho-D-glycerate => 3-Phosphonooxypyruvate. 3-Phospho-D-glycerate + NAD+ <=> 3-Phosphonooxypyruvate + NADH + H+ (R01513, EC 1.1.1.95). Catalysed by D-3-phosphoglycerate dehydrogenase / 2-oxoglutarate reductase: LI62_20030.
Step 2: 3-Phosphonooxypyruvate => O-Phospho-L-serine. O-Phospho-L-serine + 2-Oxoglutarate <=> 3-Phosphonooxypyruvate + L-Glutamate (R04173, EC 2.6.1.52). Catalysed by phosphoserine aminotransferase: LI62_08255.
Step 3: O-Phospho-L-serine => L-Serine. O-Phospho-L-serine + H2O <=> L-Serine + Orthophosphate (R00582, EC 3.1.3.3). Catalysed by phosphoserine phosphatase: serB (LI62_03725).

[Pyruvate oxidation, pyruvate => acetyl-CoA (module M00307, complete in this genome)]
Step 1: Pyruvate + Thiamin diphosphate => 2-(alpha-Hydroxyethyl)thiamine diphosphate. Pyruvate + Thiamin diphosphate <=> 2-(alpha-Hydroxyethyl)thiamine diphosphate + CO2 (R00014, EC 1.2.4.1). Catalysed by pyruvate dehydrogenase E1 component: aceE (LI62_04300).
Step 2: 2-(alpha-Hydroxyethyl)thiamine diphosphate + Enzyme N6-(lipoyl)lysine <=> [Dihydrolipoyllysine-residue acetyltransferase] S-acetyldihydrolipoyllysine + Thiamin diphosphate (R03270, EC 1.2.4.1). Catalysed by pyruvate dehydrogenase E1 component: aceE.
Step 3: [Dihydrolipoyllysine-residue acetyltransferase] S-acetyldihydrolipoyllysine => Acetyl-CoA + Enzyme N6-(dihydrolipoyl)lysine. Acetyl-CoA + Enzyme N6-(dihydrolipoyl)lysine <=> CoA + [Dihydrolipoyllysine-residue acetyltransferase] S-acetyldihydrolipoyllysine (R02569, EC 2.3.1.12). Catalysed by pyruvate dehydrogenase E2 component (dihydrolipoyllysine-residue acetyltransferase): aceF (LI62_04305).
Alternative to steps 1-3: Pyruvate => Acetyl-CoA. Pyruvate + CoA + NAD+ <=> Acetyl-CoA + CO2 + NADH + H+ (R00209, EC 1.2.1.104). Catalysed by pyruvate dehydrogenase E1 component: aceE; dihydrolipoyl dehydrogenase: LI62_04310; pyruvate dehydrogenase E2 component (dihydrolipoyllysine-residue acetyltransferase): aceF. Alternatively: 2 Reduced ferredoxin + Acetyl-CoA + CO2 + 2 H+ <=> 2 Oxidized ferredoxin + Pyruvate + CoA (R01196, EC 1.2.7.1). Catalysed by pyruvate-ferredoxin/flavodoxin oxidoreductase: LI62_13605. Alternatively: Pyruvate + CoA + Oxidized flavodoxin <=> Acetyl-CoA + CO2 + Reduced flavodoxin (R10866, EC 1.2.8.1). Catalysed by pyruvate-ferredoxin/flavodoxin oxidoreductase: LI62_13605.
Step 4: Enzyme N6-(dihydrolipoyl)lysine => Enzyme N6-(lipoyl)lysine. Reaction R07618 (LI62_04310), as in step 6 of module M00009.

[Cysteine biosynthesis, serine => cysteine (module M00021, complete in this genome)]
Step 1: L-Serine => O-Acetyl-L-serine. L-Serine + Acetyl-CoA <=> O-Acetyl-L-serine + CoA (R00586, EC 2.3.1.30). Catalysed by serine O-acetyltransferase: cysE (LI62_01205).
Step 2: O-Acetyl-L-serine + Hydrogen sulfide => L-Cysteine. O-Acetyl-L-serine + Hydrogen sulfide <=> L-Cysteine + Acetate (R00897, EC 2.5.1.47). Catalysed by cysteine synthase: LI62_17295.

[Phosphate acetyltransferase-acetate kinase pathway, acetyl-CoA => acetate (module M00579, complete in this genome)]
Step 1: Acetyl-CoA <=> Acetyl phosphate. Acetyl-CoA + Orthophosphate <=> CoA + Acetyl phosphate (R00230, EC 2.3.1.8). Catalysed by phosphate acetyltransferase: LI62_16900.
Step 2: Acetyl phosphate <=> Acetate. ATP + Acetate <=> ADP + Acetyl phosphate (R00315, EC 2.7.2.1). Catalysed by acetate kinase: LI62_16895.

[Reductive pentose phosphate cycle (Calvin cycle) (module M00165, partly present)]
Step 1: CO2 + D-Ribulose 1,5-bisphosphate => 3-Phospho-D-glycerate. Reaction R00024. No gene is listed for this step.
Step 2: 3-Phospho-D-glycerate <=> 3-Phospho-D-glyceroyl phosphate. Reaction R01512 (LI62_20070), as in step 7 of module M00001.
Step 3: 3-Phospho-D-glyceroyl phosphate <=> D-Glyceraldehyde 3-phosphate. Reaction R01061 (LI62_09670, LI62_14605), as in step 6 of module M00001.
Step 4: D-Glyceraldehyde 3-phosphate <=> Glycerone phosphate. Reaction R01015 (LI62_24315), as in step 5 of module M00001.
Step 5: D-Glyceraldehyde 3-phosphate + Glycerone phosphate <=> D-Fructose 1,6-bisphosphate. Reaction R01068 (LI62_02140, LI62_20065, LI62_16140), as in step 4 of module M00001.
Step 6: D-Fructose 1,6-bisphosphate => D-Fructose 6-phosphate. D-Fructose 1,6-bisphosphate + H2O <=> D-Fructose 6-phosphate + Orthophosphate (R00762, EC 3.1.3.11). Catalysed by fructose-1,6-bisphosphatase II: LI62_24295; fructose-1,6-bisphosphatase I: LI62_02835.
Step 7: D-Fructose 6-phosphate + D-Glyceraldehyde 3-phosphate <=> D-Erythrose 4-phosphate + D-Xylulose 5-phosphate. Reaction R01067 (LI62_16905, LI62_16910, LI62_17385, LI62_20080), as in step 8 of module M00004.
Step 8: D-Erythrose 4-phosphate + Glycerone phosphate => Sedoheptulose 1,7-bisphosphate. Sedoheptulose 1,7-bisphosphate <=> Glycerone phosphate + D-Erythrose 4-phosphate (R01829, EC 4.1.2.13). Catalysed by fructose-bisphosphate aldolase, class II: LI62_02140, LI62_20065; fructose-bisphosphate aldolase, class I: LI62_16140.
Step 9: From the product of step 7: D-Erythrose 4-phosphate + D-Fructose 6-phosphate <=> Sedoheptulose 7-phosphate + D-Glyceraldehyde 3-phosphate. Reaction R08575 (LI62_03825, LI62_17380), as in step 7 of module M00004.
Step 10: From the product of step 8: Sedoheptulose 1,7-bisphosphate => Sedoheptulose 7-phosphate. Reaction R01845. No gene is listed for this step.
Step 11: Sedoheptulose 7-phosphate + D-Glyceraldehyde 3-phosphate <=> D-Ribose 5-phosphate + D-Xylulose 5-phosphate. Reaction R01641 (LI62_16905, LI62_16910, LI62_17385, LI62_20080), as in step 6 of module M00004.
Step 12: D-Ribose 5-phosphate <=> D-Ribulose 5-phosphate. Reaction R01056 (LI62_20035, LI62_02200), as in step 5 of module M00004.
Step 13: From the product of step 11: D-Xylulose 5-phosphate <=> D-Ribulose 5-phosphate. Reaction R01529 (LI62_22875), as in step 4 of module M00004.
Step 14: D-Ribulose 5-phosphate => D-Ribulose 1,5-bisphosphate. ATP + D-Ribulose 5-phosphate <=> ADP + D-Ribulose 1,5-bisphosphate (R01523, EC 2.7.1.19). Catalysed by phosphoribulokinase: LI62_22800.

[Reductive citrate cycle (Arnon-Buchanan cycle) (module M00173, partly present)]
Step 1: Acetyl-CoA <=> Pyruvate. Reaction R01196 (LI62_13605), as in the alternative to steps 1-3 of module M00307. Alternatively: Reaction R10866 (LI62_13605), as in the alternative to steps 1-3 of module M00307.
Step 2: Pyruvate => Phosphoenolpyruvate. ATP + Pyruvate + H2O <=> AMP + Phosphoenolpyruvate + Orthophosphate (R00199, EC 2.7.9.2). Catalysed by pyruvate, water dikinase: LI62_10020.
Step 3: Phosphoenolpyruvate => Oxaloacetate. Orthophosphate + Oxaloacetate <=> H2O + Phosphoenolpyruvate + CO2 (R00345, EC 4.1.1.31). Catalysed by phosphoenolpyruvate carboxylase: LI62_24195.
Step 4: Oxaloacetate <=> (S)-Malate. Reaction R00342 (LI62_22230), as in step 10 of module M00009.
Step 5: (S)-Malate <=> Fumarate. Reaction R01082 (LI62_10515, LI62_15565, fumC), as in step 9 of module M00009.
Step 6: Fumarate <=> Succinate. Reaction R02164 (sdhA, sdhB, sdhC, sdhD, LI62_02480, LI62_02475, LI62_02470, LI62_02465), as in step 8 of module M00009.
Step 7: Succinate <=> Succinyl-CoA. Reaction R00405 (LI62_07170, sucC), as in step 7 of module M00009.
Step 8: Succinyl-CoA <=> 2-Oxoglutarate. Reaction R01197. No gene is listed for this step.
Step 9: 2-Oxoglutarate <=> Isocitrate. Reaction R00267 (LI62_09275), as in step 3 of module M00009.
Step 10: Isocitrate => cis-Aconitate. Reaction R01900 (LI62_04325, LI62_14015), as in step 2 of module M00009.
Step 11: cis-Aconitate => Citrate. Reaction R01325 (LI62_04325, LI62_14015), as in step 2 of module M00009.
Step 12: Citrate => (3S)-Citryl-CoA. Reaction R01322. No gene is listed for this step.
Step 13: (3S)-Citryl-CoA => Oxaloacetate + Acetyl-CoA. Reaction R00354. No gene is listed for this step.

[Further reactions]
Acetyl-CoA => Malonyl-CoA. ATP + Acetyl-CoA + HCO3- <=> ADP + Orthophosphate + Malonyl-CoA (R00742, EC 6.4.1.2). Catalysed by acetyl-CoA carboxylase, biotin carboxylase subunit: LI62_22340; acetyl-CoA carboxylase carboxyl transferase subunit alpha: LI62_04665; acetyl-CoA carboxylase carboxyl transferase subunit beta: LI62_17020; acetyl-CoA carboxylase biotin carboxyl carrier protein: LI62_22335.
3-Hydroxypropionyl-CoA => Propenoyl-CoA. 3-Hydroxypropionyl-CoA <=> Propenoyl-CoA + H2O (R03045, EC 4.2.1.17). Catalysed by 3-hydroxyacyl-CoA dehydrogenase / enoyl-CoA hydratase / 3-hydroxybutyryl-CoA epimerase: fadJ (LI62_17105); 3-hydroxyacyl-CoA dehydrogenase / enoyl-CoA hydratase / 3-hydroxybutyryl-CoA epimerase / enoyl-CoA isomerase: fadB (LI62_23820).
Crotonoyl-CoA <=> (S)-3-Hydroxybutanoyl-CoA. (S)-3-Hydroxybutanoyl-CoA <=> Crotonoyl-CoA + H2O (R03026, EC 4.2.1.17). Catalysed by 3-hydroxyacyl-CoA dehydrogenase / enoyl-CoA hydratase / 3-hydroxybutyryl-CoA epimerase: fadJ; 3-hydroxyacyl-CoA dehydrogenase / enoyl-CoA hydratase / 3-hydroxybutyryl-CoA epimerase / enoyl-CoA isomerase: fadB.
(S)-3-Hydroxybutanoyl-CoA <=> Acetoacetyl-CoA. (S)-3-Hydroxybutanoyl-CoA + NAD+ <=> Acetoacetyl-CoA + NADH + H+ (R01975, EC 1.1.1.35). Catalysed by 3-hydroxyacyl-CoA dehydrogenase / enoyl-CoA hydratase / 3-hydroxybutyryl-CoA epimerase: fadJ; 3-hydroxyacyl-CoA dehydrogenase / enoyl-CoA hydratase / 3-hydroxybutyryl-CoA epimerase / enoyl-CoA isomerase: fadB.
Acetoacetyl-CoA <=> Acetyl-CoA. 2 Acetyl-CoA <=> CoA + Acetoacetyl-CoA (R00238, EC 2.3.1.9). Catalysed by acetyl-CoA C-acetyltransferase: LI62_19745.
Hydrogen peroxide => Oxygen. 2 Hydrogen peroxide <=> Oxygen + 2 H2O (R00009, EC 1.11.1.6). Catalysed by catalase: katE (LI62_09855).
Glycine => L-Serine. 5,10-Methylenetetrahydrofolate + Glycine + H2O <=> Tetrahydrofolate + L-Serine (R00945, EC 2.1.2.1). Catalysed by glycine hydroxymethyltransferase: LI62_18105.
(S)-Malate <=> Pyruvate. (S)-Malate + NAD+ <=> Pyruvate + CO2 + NADH + H+ (R00214, EC 1.1.1.38). Catalysed by malate dehydrogenase (oxaloacetate-decarboxylating): LI62_13270.
Acetate => Acetyl-CoA. ATP + Acetate + CoA <=> AMP + Diphosphate + Acetyl-CoA (R00235, EC 6.2.1.1). Catalysed by acetyl-CoA synthetase: LI62_02090.
CO2 => Formate. CO2 + Hydrogen <=> Formate (R12754, EC 1.17.98.5). Catalysed by formate dehydrogenase (hydrogenase) / hydrogen-dependent carbon dioxide reductase: LI62_02120, LI62_02125, LI62_10095.
10-Formyltetrahydrofolate => 5,10-Methenyltetrahydrofolate. 5,10-Methenyltetrahydrofolate + H2O <=> 10-Formyltetrahydrofolate + H+ (R01655, EC 3.5.4.9). Catalysed by methylenetetrahydrofolate dehydrogenase (NADP+) / methenyltetrahydrofolate cyclohydrolase: LI62_05830.
5,10-Methenyltetrahydrofolate => 5,10-Methylenetetrahydrofolate. 5,10-Methylenetetrahydrofolate + NADP+ <=> 5,10-Methenyltetrahydrofolate + NADPH (R01220, EC 1.5.1.5). Catalysed by methylenetetrahydrofolate dehydrogenase (NADP+) / methenyltetrahydrofolate cyclohydrolase: LI62_05830.
5,10-Methylenetetrahydrofolate => 5-Methyltetrahydrofolate. 5-Methyltetrahydrofolate + NAD+ <=> 5,10-Methylenetetrahydrofolate + NADH + H+ (R07168, EC 1.5.1.54). Catalysed by methylenetetrahydrofolate reductase (NADH): metF (LI62_24215).
2-Dehydro-3-deoxy-D-gluconate => 2-Dehydro-3-deoxy-6-phospho-D-gluconate. ATP + 2-Dehydro-3-deoxy-D-gluconate <=> ADP + 2-Dehydro-3-deoxy-6-phospho-D-gluconate (R01541, EC 2.7.1.45). Catalysed by 2-dehydro-3-deoxygluconokinase: LI62_01535, LI62_23700.
Oxaloacetate => Phosphoenolpyruvate. ATP + Oxaloacetate <=> ADP + Phosphoenolpyruvate + CO2 (R00341, EC 4.1.1.49). Catalysed by phosphoenolpyruvate carboxykinase (ATP): LI62_22970.
(S)-Malate <=> Pyruvate + CO2. (S)-Malate + NADP+ <=> Pyruvate + CO2 + NADPH + H+ (R00216, EC 1.1.1.40). Catalysed by malate dehydrogenase (oxaloacetate-decarboxylating)(NADP+): LI62_17375.
D-Ribose 5-phosphate <=> 5-Phospho-alpha-D-ribose 1-diphosphate. ATP + D-Ribose 5-phosphate <=> AMP + 5-Phospho-alpha-D-ribose 1-diphosphate (R01049, EC 2.7.6.1). Catalysed by ribose-phosphate pyrophosphokinase: LI62_14400.
(Z)-But-2-ene-1,2,3-tricarboxylate <=> (2S,3R)-3-Hydroxybutane-1,2,3-tricarboxylate. (2S,3R)-3-Hydroxybutane-1,2,3-tricarboxylate <=> (Z)-But-2-ene-1,2,3-tricarboxylate + H2O (R04425, EC 4.2.1.99). Catalysed by aconitate hydratase 2 / 2-methylisocitrate dehydratase: LI62_04325; aconitate hydratase A / 2-methylisocitrate dehydratase: LI62_14015.
Succinate semialdehyde <=> 4-Hydroxybutanoic acid. 4-Hydroxybutanoic acid + NAD+ <=> Succinate semialdehyde + NADH + H+ (R01644, EC 1.1.1.61). Catalysed by 4-hydroxybutyrate dehydrogenase / sulfolactaldehyde 3-reductase: LI62_24595.
(S)-3-Hydroxybutanoyl-CoA <=> Acetoacetyl-CoA. (S)-3-Hydroxybutanoyl-CoA + NADP+ <=> Acetoacetyl-CoA + NADPH + H+ (R01976, EC 1.1.1.157). Catalysed by 3-hydroxybutyryl-CoA dehydrogenase: LI62_11075.
2-Oxoglutarate => Succinyl-CoA. 2-Oxoglutarate + CoA + NAD+ <=> Succinyl-CoA + CO2 + NADH + H+ (R08549, EC 1.2.1.105). Catalysed by 2-oxoglutarate dehydrogenase E1 component: LI62_07155; dihydrolipoyl dehydrogenase: LI62_04310; 2-oxoglutarate dehydrogenase E2 component (dihydrolipoamide succinyltransferase): LI62_07160.
alpha-D-Glucose 6-phosphate <=> beta-D-Fructose 6-phosphate (R02740, EC 5.3.1.9). Catalysed by glucose-6-phosphate isomerase: pgi; glucose-6-phosphate isomerase, archaeal: LI62_03900, LI62_03905.
L-Serine => Ammonia + Pyruvate. L-Serine <=> Pyruvate + Ammonia (R00220, EC 4.3.1.17, 4.3.1.19). Catalysed by L-serine dehydratase: LI62_14755, LI62_19485; threonine dehydratase: LI62_21675, LI62_24065.
Ammonia => Carbamoyl phosphate. ATP + Ammonia + HCO3- <=> ADP + Carbamoyl phosphate + H2O (R00150, EC 2.7.2.2). Catalysed by carbamate kinase: LI62_03010, LI62_18850.
Formate => CO2. Formate + NAD+ <=> H+ + CO2 + NADH (R00519, EC 1.17.1.9). Catalysed by formate dehydrogenase major subunit: LI62_24525, LI62_24530; formate dehydrogenase iron-sulfur subunit: LI62_24535; formate dehydrogenase subunit gamma: LI62_24540.
D-Gluconic acid => 6-Phospho-D-gluconate. ATP + D-Gluconic acid <=> ADP + 6-Phospho-D-gluconate (R01737, EC 2.7.1.12). Catalysed by gluconokinase: gntK (LI62_23115).
Formaldehyde => Formate. S-Formylglutathione + H2O <=> Formate + Glutathione (R00527, EC 3.1.2.12). Catalysed by S-formylglutathione hydrolase: LI62_16435, LI62_21020.
Formaldehyde => Formate. Formaldehyde + NAD+ + H2O <=> Formate + NADH + H+ (R00604, EC 1.2.1.46). Catalysed by glutathione-independent formaldehyde dehydrogenase: LI62_21045.
Formaldehyde => Formate. S-(Hydroxymethyl)glutathione + NAD+ <=> S-Formylglutathione + NADH + H+ (R06983, EC 1.1.1.284). Catalysed by S-(hydroxymethyl)glutathione dehydrogenase / alcohol dehydrogenase: LI62_11320, LI62_21010.

[Modules complete in this genome]
Serine biosynthesis, glycerate-3P => serine (M00020)
Cysteine biosynthesis, serine => cysteine (M00021)
Citrate cycle, first carbon oxidation, oxaloacetate => 2-oxoglutarate (M00010)
Citrate cycle, second carbon oxidation, 2-oxoglutarate => oxaloacetate (M00011)
Glyoxylate cycle (M00012)
Glycolysis, core module involving three-carbon compounds (M00002)
Pentose phosphate pathway (Pentose phosphate cycle) (M00004)
PRPP biosynthesis, ribose-5P => PRPP (M00005)
Pentose phosphate pathway, oxidative phase, glucose-6P => ribulose-5P (M00006)
Glycolysis (Embden-Meyerhof pathway), glucose => pyruvate (M00001)
Pentose phosphate pathway, non-oxidative phase, fructose-6P => ribose-5P (M00007)
Entner-Doudoroff pathway, glucose-6P => glyceraldehyde-3P + pyruvate (M00008)
Citrate cycle (TCA cycle, Krebs cycle) (M00009)
Glycine cleavage system (M00621)
Phosphate acetyltransferase-acetate kinase pathway, acetyl-CoA => acetate (M00579)
CAM (Crassulacean acid metabolism), dark (M00168)
Pyruvate oxidation, pyruvate => acetyl-CoA (M00307)
